Ribosome - Thermococcus sp. 5-4
KEGG pathway thh03010
Organism: Thermococcus sp. 5-4 (Prokaryotes > Archaea > Methanobacteriota > Thermococcus)
Derived from the reference map by orthology, which does not show that the pathway is active here.
Class: Genetic Information Processing > Translation

Genes
- CDI07_01235: 30S ribosomal protein S2 [K02967]
- CDI07_01030: 30S ribosomal protein S3 [K02982]
- CDI07_01180: 30S ribosomal protein S4 [K02986]
- rpsE (CDI07_01105): 30S ribosomal protein S5 [K02988]
- CDI07_01905: 30S ribosomal protein S7 [K02992]
- CDI07_01080: 30S ribosomal protein S8 [K02994]
- CDI07_01210: 30S ribosomal protein S9 [K02996]
- CDI07_04435: 30S ribosomal protein S10 [K02946]
- CDI07_01185: 30S ribosomal protein S11 [K02948]
- CDI07_01910: 30S ribosomal protein S12 [K02950]
- CDI07_01175: 30S ribosomal protein S13 [K02952]
- rps14P (CDI07_01075): 30S ribosomal protein S14 [K02954]
- CDI07_03265: 30S ribosomal protein S15 [K02956]
- CDI07_01050: 30S ribosomal protein S17 [K02961]
- CDI07_01020: 30S ribosomal protein S19 [K02965]
- CDI07_03280: 30S ribosomal protein S3ae [K02984]
- CDI07_01065: 30S ribosomal protein S4e [K02987]
- CDI07_00505: 30S ribosomal protein S6e [K02991]
- CDI07_02430: 30S ribosomal protein S8e [K02995]
- CDI07_06740: 30S ribosomal protein S17e [K02962]
- CDI07_06215: 30S ribosomal protein S19e [K02966]
- CDI07_00260: 30S ribosomal protein S24e [K02974]
- CDI07_01840: 30S ribosomal protein S27e [K02978]
- CDI07_00255: 30S ribosomal protein S27ae [K02977]
- CDI07_05425: 30S ribosomal protein S28e [K02979]
- CDI07_02130: 50S ribosomal protein L1 [K02863]
- CDI07_01015: 50S ribosomal protein L2 [K02886]
- CDI07_01000: 50S ribosomal protein L3 [K02906]
- CDI07_01070: 50S ribosomal protein L5 [K02931]
- CDI07_01085: 50S ribosomal protein L6 [K02933]
- CDI07_02125: 50S ribosomal protein L10 [K02864]
- CDI07_02135: 50S ribosomal protein L11 [K02867]
- CDI07_02120: 50S ribosomal protein P1 [K02869]
- rplM (CDI07_01205): 50S ribosomal protein L13 [K02871]
- CDI07_01055: 50S ribosomal protein L14 [K02874]
- CDI07_01115: 50S ribosomal protein L15 [K02876]
- CDI07_01100: 50S ribosomal protein L18 [K02881]
- rplV (CDI07_01025): 50S ribosomal protein L22 [K02890]
- CDI07_01010: 50S ribosomal protein L23 [K02892]
- rplX (CDI07_01060): 50S ribosomal protein L24 [K02895]
- rpmC (CDI07_01035): 50S ribosomal protein L29 [K02904]
- CDI07_01110: 50S ribosomal protein L30 [K02907]
- CDI07_01005: 50S ribosomal protein L4 [K02930]
- CDI07_05430: 50S ribosomal protein L7ae [K02936]
- rpl10e (CDI07_00985): 50S ribosomal protein L16 [K02866]
- CDI07_01145: 50S ribosomal protein L14e [K02875]
- CDI07_01440: 50S ribosomal protein L15e [K02877]
- CDI07_01200: 50S ribosomal protein L18e [K02883]
- CDI07_01095: 50S ribosomal protein L19e [K02885]
- CDI07_02680: 50S ribosomal protein L21e [K02889]
- CDI07_05420: 50S ribosomal protein L24 [K02896]
- CDI07_01920: 50S ribosomal protein L30e [K02908]
- CDI07_06245: 50S ribosomal protein L31e [K02910]
- CDI07_01090: 50S ribosomal protein L32e [K02912]
- CDI07_01135: 50S ribosomal protein L34e [K02915]
- CDI07_03905: 50S ribosomal protein L35ae [K02917]
- CDI07_03885: 50S ribosomal protein L37e [K02922]
- CDI07_02920: 50S ribosomal protein L37ae [K02921]
- CDI07_06250: 50S ribosomal protein L39e [K02924]
- CDI07_01245: 50S ribosomal protein L40e [K02927]
- CDI07_01845: 50S ribosomal protein L44e [K02929]
- CDI07_06235: 50S ribosomal protein L18a [K02944]
- CDI07_07845: 16S ribosomal RNA [K01977]
- CDI07_07855: 23S ribosomal RNA [K01980]
- rrf (CDI07_00575): 5S ribosomal RNA [K01985]
- rrf (CDI07_06525): 5S ribosomal RNA [K01985]
